One subsystem of Path2Models BMID000000141366, a genome-scale metabolic model of Staphylococcus saprophyticus subsp. saprophyticus (strain ATCC 15305 / DSM 20229): 2 reactions and 2 genes.
The model assigns no subsystems; reactions are grouped by the KEGG pathway of their KEGG reaction, so a group may be only a fragment of its pathway. Arrows are two-way because the pipeline did not curate directions.

1. L-Phenylalanine:2-oxoglutarate aminotransferase, EC 2.6.1.1, 2.6.1.24, 2.6.1.42, 2.6.1.5, 2.6.1.57, 2.6.1.58, 2.6.1.60, 2.6.1.7, 2.6.1.9
   2-oxoglutarate + L-phenylalanine <-> keto-phenylpyruvate + L-glutamate  (intracellular)
   Genes: SSP_RS02085 [SSP0428] or hisC [SSP1995]

2. L-phenylalanine:pyruvate aminotransferase, EC 2.6.1.58
   pyruvate + L-phenylalanine <-> keto-phenylpyruvate + L-alanine zwitterion  (intracellular)
   Genes: SSP_RS02085 [SSP0428] or hisC [SSP1995]

Subsystem: Tropane, piperidine and pyridine alkaloid biosynthesis